One subsystem of Path2Models BMID000000142664, a genome-scale metabolic model of Chlamydia trachomatis F/SW5: 15 reactions and 20 genes.
The model assigns no subsystems; reactions are grouped by the KEGG pathway of their KEGG reaction, so a group may be only a fragment of its pathway. Arrows are two-way because the pipeline did not curate directions.

1. D-fructose-1,6-bisphosphate D-glyceraldehyde-3-phosphate-lyase (glycerone-phosphate-forming), EC 4.1.2.13
   D-fructofuranose 1,6-bisphosphate(4-) ⇌ D-glyceraldehyde 3-phosphate + glycerone phosphate  (intracellular)
   Genes: FSW5_2161 or MetaCyc_GJU4_226_MONOMER
   KEGG R01068, R01070

2. Sedoheptulose-7-phosphate:D-glyceraldehyde-3-phosphate glycolaldehyde transferase, EC 2.2.1.1
   sedoheptulose 7-phosphate(2-) + D-glyceraldehyde 3-phosphate ⇌ D-xylulose 5-phosphate(2-) + D-ribose 5-phosphate  (intracellular)
   Genes: FSW5_7621 or MetaCyc_GJU4_798_MONOMER
   KEGG R01641

3. D-ribose-5-phosphate aldose-ketose-isomerase, EC 5.3.1.20, 5.3.1.6
   D-ribulose 5-phosphate(2-) ⇌ D-ribose 5-phosphate  (intracellular)
   Genes: FSW5_2141 or MetaCyc_GJU4_224_MONOMER
   KEGG R01056

4. D-Ribulose-5-phosphate 3-epimerase, EC 5.1.3.1
   D-xylulose 5-phosphate(2-) ⇌ D-ribulose 5-phosphate(2-)  (intracellular)
   Genes: FSW5_1221 or MetaCyc_GJU4_125_MONOMER
   KEGG R01529

5. 6-phospho-D-gluconate:NADP+ 2-oxidoreductase (decarboxylating), EC 1.1.1.-, 1.1.1.44
   CO(2) + D-ribulose 5-phosphate(2-) + NADPH ⇌ 6-phosphonatooxy-D-gluconate + NADP(+)  (intracellular)
   Genes: FSW5_0641 or MetaCyc_GJU4_67_MONOMER
   KEGG R01528

6. 6-Phospho-D-glucono-1,5-lactone lactonohydrolase, EC 3.1.1.31
   H2O + 6-O-phosphono-D-glucono-1,5-lactone ⇌ H(+) + 6-phosphonatooxy-D-gluconate  (intracellular)
   Genes: FSW5_1871 or MetaCyc_GJU4_195_MONOMER
   KEGG R02035

7. D-glucose-6-phosphate:NADP+ 1-oxidoreductase, EC 1.1.1.49
   H(+) + 6-O-phosphono-D-glucono-1,5-lactone + NADPH ⇌ NADP(+) + beta-D-glucose 6-phosphate(2-)  (intracellular)
   Genes: FSW5_1861 or MetaCyc_GJU4_194_MONOMER
   KEGG R00835, R02736

8. alpha-D-Glucose 6-phosphate ketol-isomerase, EC 5.1.3.15, 5.3.1.9
   alpha-D-glucose 6-phosphate(2-) ⇌ beta-D-glucose 6-phosphate(2-)  (intracellular)
   Genes: FSW5_3831
   KEGG R02739

9. D-glyceraldehyde 3-phosphate:NADP+ oxidoreductase, EC 1.2.1.9
   H2O + NADP(+) + D-glyceraldehyde 3-phosphate ⇌ 2 H(+) + 3-phospho-D-glycerate + NADPH  (intracellular)
   Genes: MetaCyc_GJU4_536_MONOMER
   KEGG R01058

10. D-Fructose 6-phosphate:D-glyceraldehyde-3-phosphate glycolaldehyde transferase, EC 2.2.1.1
   D-xylulose 5-phosphate(2-) + D-erythrose 4-phosphate(2-) ⇌ D-glyceraldehyde 3-phosphate + beta-D-fructofuranose 6-phosphate(2-)  (intracellular)
   Genes: FSW5_7621 or MetaCyc_GJU4_798_MONOMER
   KEGG R01067, R01830

11. sedoheptulose-7-phosphate:D-glyceraldehyde-3-phosphate glyceronetransferase, EC 2.2.1.2
   D-erythrose 4-phosphate(2-) + beta-D-fructofuranose 6-phosphate(2-) ⇌ sedoheptulose 7-phosphate(2-) + D-glyceraldehyde 3-phosphate  (intracellular)
   Genes: FSW5_3151 or MetaCyc_GJU4_327_MONOMER
   KEGG R01827, R08575

12. ATP:D-fructose-6-phosphate 1-phosphotransferase, EC 2.7.1.11
   H(+) + D-fructofuranose 1,6-bisphosphate(4-) + ADP ⇌ ATP + beta-D-fructofuranose 6-phosphate(2-)  (intracellular)
   Genes: FSW5_2061
   KEGG R00756, R04779

13. alpha-D-Glucose 6-phosphate ketol-isomerase, EC 5.3.1.9
   beta-D-fructofuranose 6-phosphate(2-) ⇌ alpha-D-glucose 6-phosphate(2-)  (intracellular)
   Genes: FSW5_3831 or MetaCyc_GJU4_399_MONOMER
   KEGG R02740

14. D-Fructose-1,6-bisphosphate 1-phosphohydrolase, EC 3.1.3.11
   H2O + D-fructofuranose 1,6-bisphosphate(4-) ⇌ beta-D-fructofuranose 6-phosphate(2-) + phosphate  (intracellular)
   Genes: FSW5_2061
   KEGG R00762, R04780

15. ADP:D-fructose-6-phosphate 1-phosphotransferase, EC 2.7.1.146
   H(+) + AMP + D-fructofuranose 1,6-bisphosphate(4-) ⇌ ADP + beta-D-fructofuranose 6-phosphate(2-)  (intracellular)
   Genes: FSW5_2061
   KEGG R05805, R09084

Genes: FSW5_2161, MetaCyc_GJU4_226_MONOMER, FSW5_2061, FSW5_3831, MetaCyc_GJU4_399_MONOMER, FSW5_7621, MetaCyc_GJU4_798_MONOMER, FSW5_2141, MetaCyc_GJU4_224_MONOMER, FSW5_1221, MetaCyc_GJU4_125_MONOMER, FSW5_0641, MetaCyc_GJU4_67_MONOMER, FSW5_1871, MetaCyc_GJU4_195_MONOMER, FSW5_1861, MetaCyc_GJU4_194_MONOMER, FSW5_3151, MetaCyc_GJU4_327_MONOMER, MetaCyc_GJU4_536_MONOMER

Subsystem: Pentose phosphate pathway